One subsystem of Bacteroides_thetaiotaomicron_VPI_5482&Escherichia_coli_str_K_12_substr_MG1655 (Aruldoss-Immanuel/Community_model), a genome-scale metabolic model of Bacteroides thetaiotaomicron: 55 reactions and 37 genes.

1. dihydroxy-acid dehydratase (2,3-dihydroxy-3-methylbutanoate)
   (R)-2,3-Dihydroxy-3-methylbutanoate -> 3-methyl-2-oxobutanoate + H2O  (c org1)
   Genes: 6666666.58896.peg.2234_org1

2. 3-methyl-2-oxobutanoate synthase
   3-Carboxy-3-hydroxy-4-methylpentanoate + CoA + H+ <-> 3-methyl-2-oxobutanoate + Acetyl-CoA + H2O  (c org1)
   Genes: 226186.12.peg.1912_org1

3. 2-isopropylmalate synthase
   3-methyl-2-oxobutanoate + Acetyl-CoA + H2O -> 3-Carboxy-3-hydroxy-4-methylpentanoate + CoA + H+  (c org1)

4. 2-isopropylmalate hydratase
   2-Isopropylmaleate + H2O <-> 3-Carboxy-3-hydroxy-4-methylpentanoate  (c org1)
   Genes: 6666666.58896.peg.1985_org1 and 6666666.58896.peg.1984_org1

5. 2-oxoisovalerate dehydrogenase (acylating; 3-methyl-2-oxobutanoate)
   3-methyl-2-oxobutanoate + CoA + NAD+ -> CO2 + isobutyryl-CoA(4-) + NADH  (c org1)

6. Valine Transaminase
   2-Oxoglutarate + L-valine <-> 3-methyl-2-oxobutanoate + L-glutamate(1-)  (c org1)
   Genes: 6666666.58896.peg.4146_org1

7. Isoleucine Transaminase
   2-Oxoglutarate + L-isoleucine <-> 3-methyl-2-oxopentanoate + L-glutamate(1-)  (c org1)
   Genes: 6666666.58896.peg.4146_org1

8. 2-oxoisovalerate dehydrogenase (acylating; 3-methyl-2-oxopentanoate)
   3-methyl-2-oxopentanoate + CoA + NAD+ -> 2-methylbutanoyl-CoA(4-) + CO2 + NADH  (c org1)

9. Leucine Transaminase
   2-Oxoglutarate + L-leucine <-> 4-methyl-2-oxopentanoate + L-glutamate(1-)  (c org1)
   Genes: 226186.12.peg.3957_org1

10. 2-oxoisovalerate dehydrogenase (acylating; 4-methyl-2-oxopentaoate)
   4-methyl-2-oxopentanoate + CoA + NAD+ <-> CO2 + Isovaleryl-CoA + NADH  (c org1)

11. citramalate synthase
   Acetyl-CoA + H2O + pyruvate -> (R)-2-Methylmalate + CoA + H+  (c org1)
   Genes: 226186.12.peg.1909_org1

12. (R)-2-methylmalate dehydratase
   (R)-2-Methylmalate <-> 2-Methylmaleate + H2O  (c org1)

13. 3-isopropylmalate/(R)-2-methylmalate dehydratase
   2-Methylmaleate + H2O <-> D-erythro-3-Methylmalate  (c org1)

14. (2R,3S)-3-methylmalate:NAD+ oxidoreductase
   D-erythro-3-Methylmalate + NAD+ -> 2-Oxobutanoate + CO2 + NADH  (c org1)

15. (S)-2-Aceto-2-hydroxybutanoate pyruvate-lyase (carboxylating)
   2-Oxobutanoate + Hydroxy ethyl Thiamin diphosphate <-> (S)-2-Aceto-2-hydroxybutanoate + Thiamine diphosphate  (c org1)
   Genes: 226186.12.peg.2137_org1 and 6666666.58896.peg.2233_org1

16. (S)-2-Aceto-2-hydroxybutanoate isomerase
   (S)-2-Aceto-2-hydroxybutanoate <-> (R)-3-Hydroxy-3-methyl-2-oxopentanoate  (c org1)
   Genes: 6666666.58896.peg.2230_org1

17. (R)-2,3-Dihydroxy-3-methylpentanoate:NADP+ oxidoreductase
   (R)-2,3-Dihydroxy-3-methylpentanoate + NADP+ <-> (R)-3-Hydroxy-3-methyl-2-oxopentanoate + H+ + NADPH  (c org1)
   Genes: 6666666.58896.peg.2230_org1

18. ketol-acid reductoisomerase (2-Acetolactate)
   (S)-2-Aceto-2-hydroxybutanoate + H+ + NADPH <-> (R)-2,3-Dihydroxy-3-methylpentanoate + NADP+  (c org1)
   Genes: 226186.12.peg.2135_org1

19. Dihydroxy-acid dehydratase (2,3-dihydroxy-3-methylpentanoate)
   (R)-2,3-Dihydroxy-3-methylpentanoate -> 3-methyl-2-oxopentanoate + H2O  (c org1)
   Genes: 6666666.58896.peg.2234_org1

20. pyruvatethiamin diphosphate acetaldehydetransferase
   H+ + pyruvate + Thiamine diphosphate -> CO2 + Hydroxy ethyl Thiamin diphosphate  (c org1)
   Genes: 226186.12.peg.2137_org1 and 6666666.58896.peg.2233_org1

21. 2-Acetolactate pyruvate-lyase (carboxylating)
   (S)-2-Acetolactate + Thiamine diphosphate <-> Hydroxy ethyl Thiamin diphosphate + pyruvate  (c org1)
   Genes: 226186.12.peg.2137_org1 and 6666666.58896.peg.2233_org1

22. 3-isopropylmalate dehydrogenase (EC 1.1.1.85)
   3-Carboxy-2-hydroxy-4-methylpentanoate + NAD+ <-> 3-Carboxy-4-methyl-2-oxopentanoate + H+ + NADH  (c org1)
   Genes: 6666666.58896.peg.1982_org1

23. 2-Oxo-4-methyl-3-carboxypentanoate decarboxylation
   3-Carboxy-4-methyl-2-oxopentanoate + H+ -> 4-methyl-2-oxopentanoate + CO2  (c org1)

24. 3-isopropylmalate dehydratase
   3-Carboxy-2-hydroxy-4-methylpentanoate <-> 2-Isopropylmaleate + H2O  (c org1)
   Genes: 6666666.58896.peg.1984_org1 and 6666666.58896.peg.1985_org1

25. ketol-acid reductoisomerase (2,3-dihydroxy-3-methylbutanoate)
   (R)-2,3-Dihydroxy-3-methylbutanoate + NADP+ <-> (S)-2-Acetolactate + H+ + NADPH  (c org1)
   Genes: 226186.12.peg.2135_org1

26. (S)-2-Acetolactate isomerase
   (S)-2-Acetolactate <-> 2-Oxo-3-hydroxyisovalerate  (c org1)
   Genes: 6666666.58896.peg.2230_org1

27. ketol-acid reductoisomerase (2,3-dihydroxy-3-methylbutanoate)
   (R)-2,3-Dihydroxy-3-methylbutanoate + NADP+ <-> 2-Oxo-3-hydroxyisovalerate + H+ + NADPH  (c org1)
   Genes: 226186.12.peg.2135_org1

28. Leucine oxidation by gut bacteria
   2 H2O + 3 L-leucine -> CO2 + 2 Isocaproate + Isovalerate, 3-Methylbutanoate + 3 Ammonium  (c org1)

29. Methylmalonyl Coenzyme A Decarboxylase
   H+ + (S)-methylmalonyl-CoA(5-) -> CO2 + Propanoyl-CoA  (c org1)
   Genes: (6666666.58896.peg.1801_org1 or 6666666.58896.peg.4705_org1) or 6666666.58896.peg.1798_org1

30. Valine oxidation by gut bacteria
   4 H2O + 5 L-valine -> CO2 + H+ + 6 Isobutyrate, 2-Methylpropanoate + 5 Ammonium  (c org1)

31. (S)-2-methylbutanoyl-CoA:oxygen 2,3-oxidoreductase
   2 2-methylbutanoyl-CoA(4-) + O2 -> 2 2-methylcrotonoyl-CoA(4-) + 2 H2O  (c org2)
   Genes: 511145.12.peg.223_org2

32. dihydroxy-acid dehydratase (2,3-dihydroxy-3-methylbutanoate)
   (R)-2,3-Dihydroxy-3-methylbutanoate -> 3-methyl-2-oxobutanoate + H2O  (c org2)
   Genes: 511145.12.peg.3888_org2

33. 3-methyl-2-oxobutanoate synthase
   3-Carboxy-3-hydroxy-4-methylpentanoate + CoA + H+ <-> 3-methyl-2-oxobutanoate + Acetyl-CoA + H2O  (c org2)
   Genes: 511145.12.peg.77_org2

34. Valine Transaminase
   2-Oxoglutarate + L-valine <-> 3-methyl-2-oxobutanoate + L-glutamate(1-)  (c org2)
   Genes: 511145.12.peg.3887_org2

35. Valine-pyruvate aminotransferase, reversible
   pyruvate + L-valine <-> 3-methyl-2-oxobutanoate + L-alanine  (c org2)
   Genes: 511145.12.peg.3687_org2

36. Isoleucine Transaminase
   2-Oxoglutarate + L-isoleucine <-> 3-methyl-2-oxopentanoate + L-glutamate(1-)  (c org2)
   Genes: 511145.12.peg.3887_org2

37. Leucine Transaminase
   2-Oxoglutarate + L-leucine <-> 4-methyl-2-oxopentanoate + L-glutamate(1-)  (c org2)
   Genes: 511145.12.peg.3887_org2

38. 3 hydroxyisobutyrate dehydrogenase
   3-hydroxy-2-methylpropanoate + NAD+ -> 2-methyl-3-oxopropanoate + H+ + NADH  (c org2)
   Genes: 511145.12.peg.2437_org2 or 511145.12.peg.3960_org2

39. 3-isopropylmalate dehydrogenase (EC 1.1.1.85)
   3-Carboxy-2-hydroxy-4-methylpentanoate + NAD+ <-> 3-Carboxy-4-methyl-2-oxopentanoate + H+ + NADH  (c org2)
   Genes: 511145.12.peg.76_org2

40. 2-Oxo-4-methyl-3-carboxypentanoate decarboxylation
   3-Carboxy-4-methyl-2-oxopentanoate + H+ -> 4-methyl-2-oxopentanoate + CO2  (c org2)

41. 3-isopropylmalate dehydratase
   3-Carboxy-2-hydroxy-4-methylpentanoate <-> 2-Isopropylmaleate + H2O  (c org2)
   Genes: 511145.12.peg.74_org2 and 511145.12.peg.75_org2

42. 2-isopropylmalate hydratase
   2-Isopropylmaleate + H2O <-> 3-Carboxy-3-hydroxy-4-methylpentanoate  (c org2)
   Genes: 511145.12.peg.74_org2 and 511145.12.peg.75_org2

43. ketol-acid reductoisomerase (2,3-dihydroxy-3-methylbutanoate)
   (R)-2,3-Dihydroxy-3-methylbutanoate + NADP+ <-> (S)-2-Acetolactate + H+ + NADPH  (c org2)
   Genes: 511145.12.peg.3891_org2

44. 2-Acetolactate pyruvate-lyase (carboxylating)
   (S)-2-Acetolactate + Thiamine diphosphate <-> Hydroxy ethyl Thiamin diphosphate + pyruvate  (c org2)
   Genes: (511145.12.peg.3792_org2 and 511145.12.peg.3793_org2) or (511145.12.peg.3884_org2 and 511145.12.peg.3885_org2 and 511145.12.peg.3886_org2) or (511145.12.peg.80_org2 and 511145.12.peg.81_org2)

45. (S)-2-Aceto-2-hydroxybutanoate pyruvate-lyase (carboxylating)
   2-Oxobutanoate + Hydroxy ethyl Thiamin diphosphate <-> (S)-2-Aceto-2-hydroxybutanoate + Thiamine diphosphate  (c org2)
   Genes: (511145.12.peg.3792_org2 and 511145.12.peg.3793_org2) or (511145.12.peg.3884_org2 and 511145.12.peg.3885_org2 and 511145.12.peg.3886_org2) or (511145.12.peg.80_org2 and 511145.12.peg.81_org2)

46. (S)-2-Aceto-2-hydroxybutanoate isomerase
   (S)-2-Aceto-2-hydroxybutanoate <-> (R)-3-Hydroxy-3-methyl-2-oxopentanoate  (c org2)
   Genes: 511145.12.peg.3891_org2

47. (R)-2,3-Dihydroxy-3-methylpentanoate:NADP+ oxidoreductase
   (R)-2,3-Dihydroxy-3-methylpentanoate + NADP+ <-> (R)-3-Hydroxy-3-methyl-2-oxopentanoate + H+ + NADPH  (c org2)
   Genes: 511145.12.peg.3891_org2

48. ketol-acid reductoisomerase (2-Acetolactate)
   (S)-2-Aceto-2-hydroxybutanoate + H+ + NADPH <-> (R)-2,3-Dihydroxy-3-methylpentanoate + NADP+  (c org2)
   Genes: 511145.12.peg.3891_org2

49. Dihydroxy-acid dehydratase (2,3-dihydroxy-3-methylpentanoate)
   (R)-2,3-Dihydroxy-3-methylpentanoate -> 3-methyl-2-oxopentanoate + H2O  (c org2)
   Genes: 511145.12.peg.3888_org2

50. pyruvatethiamin diphosphate acetaldehydetransferase
   H+ + pyruvate + Thiamine diphosphate -> CO2 + Hydroxy ethyl Thiamin diphosphate  (c org2)
   Genes: (511145.12.peg.3792_org2 and 511145.12.peg.3793_org2) or (511145.12.peg.3884_org2 and 511145.12.peg.3885_org2 and 511145.12.peg.3886_org2) or (511145.12.peg.80_org2 and 511145.12.peg.81_org2)

51. Lipoamide synthase
   S-Acetyldihydrolipoamide + Thiamine diphosphate -> Hydroxy ethyl Thiamin diphosphate + lipoamide  (c org2)
   Genes: 511145.12.peg.116_org2

52. (S)-2-Acetolactate isomerase
   (S)-2-Acetolactate <-> 2-Oxo-3-hydroxyisovalerate  (c org2)
   Genes: 511145.12.peg.3891_org2

53. ketol-acid reductoisomerase (2,3-dihydroxy-3-methylbutanoate)
   (R)-2,3-Dihydroxy-3-methylbutanoate + NADP+ <-> 2-Oxo-3-hydroxyisovalerate + H+ + NADPH  (c org2)
   Genes: 511145.12.peg.3891_org2

54. 2-Methylacetyl-CoA thiolase
   2-methylacetoacetyl-CoA(4-) + CoA -> Acetyl-CoA + Propanoyl-CoA  (c org2)
   Genes: 511145.12.peg.2438_org2 or 511145.12.peg.3959_org2

55. Methylmalonyl Coenzyme A Decarboxylase
   H+ + (S)-methylmalonyl-CoA(5-) -> CO2 + Propanoyl-CoA  (c org2)
   Genes: 511145.12.peg.3014_org2

Genes: 6666666.58896.peg.2230_org1, 226186.12.peg.1912_org1, 226186.12.peg.2137_org1, 6666666.58896.peg.2233_org1, 226186.12.peg.1909_org1, 6666666.58896.peg.2234_org1, 6666666.58896.peg.4146_org1, 6666666.58896.peg.1982_org1, 6666666.58896.peg.1984_org1, 6666666.58896.peg.1985_org1, 226186.12.peg.2135_org1, 226186.12.peg.3957_org1, 6666666.58896.peg.1801_org1, 6666666.58896.peg.4705_org1, 6666666.58896.peg.1798_org1, 511145.12.peg.3891_org2, 511145.12.peg.77_org2, 511145.12.peg.3792_org2, 511145.12.peg.3793_org2, 511145.12.peg.3884_org2, 511145.12.peg.3885_org2, 511145.12.peg.3886_org2, 511145.12.peg.80_org2, 511145.12.peg.81_org2, 511145.12.peg.223_org2, 511145.12.peg.3888_org2, 511145.12.peg.2437_org2, 511145.12.peg.3960_org2, 511145.12.peg.3887_org2, 511145.12.peg.76_org2, 511145.12.peg.74_org2, 511145.12.peg.75_org2, 511145.12.peg.116_org2, 511145.12.peg.2438_org2, 511145.12.peg.3959_org2, 511145.12.peg.3014_org2, 511145.12.peg.3687_org2

Subsystem: Valine, leucine, and isoleucine metabolism